Pathway: Cyanoamino acid metabolism - Bibersteinia trehalosi USDA-ARS-USMARC-188
KEGG pathway btre00460
Organism: Bibersteinia trehalosi USDA-ARS-USMARC-188 (Prokaryotes > Bacteria > other Gammaproteobacteria > Bibersteinia)
The steps and any description are KEGG's general ones. This genome's genes are matched to them by orthology.
Class: Metabolism > Metabolism of other amino acids

## Reactions
L-Aspartate => L-Asparagine. ATP + L-Aspartate + Ammonia <=> AMP + Diphosphate + L-Asparagine (R00483, EC 6.3.1.1). Catalysed by aspartate--ammonia ligase: F542_18600.
L-Asparagine => L-Aspartate. L-Asparagine + H2O <=> L-Aspartate + Ammonia (R00485, EC 3.5.1.1). Catalysed by L-asparaginase: F542_10660, F542_2490.
Glycine <=> L-Serine. 5,10-Methylenetetrahydrofolate + Glycine + H2O <=> Tetrahydrofolate + L-Serine (R00945, EC 2.1.2.1). Catalysed by glycine hydroxymethyltransferase: F542_9630.
